# Naphthalene degradation - Vibrio cholerae O1 El Tor FJ147
KEGG pathway vcf00626
Organism: Vibrio cholerae O1 El Tor FJ147 (Prokaryotes > Bacteria > other Gammaproteobacteria > Vibrio)
The steps and any description are KEGG's general ones. This genome's genes are matched to them by orthology.
Class: Metabolism > Xenobiotics biodegradation and metabolism

## Reactions
1-Hydroxymethylnaphthalene => 1-Naphthaldehyde. 1-Hydroxymethylnaphthalene + NAD+ <=> 1-Naphthaldehyde + NADH + H+ (R06917, EC 1.1.1.1). Catalysed by acetaldehyde dehydrogenase / alcohol dehydrogenase: IR04_15305.
(2-Naphthyl)methanol => 2-Naphthaldehyde. (2-Naphthyl)methanol + NAD+ <=> 2-Naphthaldehyde + NADH + H+ (R06927, EC 1.1.1.1). Catalysed by acetaldehyde dehydrogenase / alcohol dehydrogenase: IR04_15305.
